Purine metabolism in Borrelia duttonii Ly
Subsystem of KBase model GCF_000019685.1, a genome-scale metabolic model of Borrelia duttonii Ly. It holds 27 reactions and 17 genes.
The model file names no subsystems; reactions are grouped by the subsystem or pathway that their identifiers have in BiGG, VMH, KEGG or MetaCyc, so a group may be only a fragment of its pathway.

1. IMP:diphosphate phospho-D-ribosyltransferase, EC 2.4.2.8
   PRPP + HYXN → PPi + H+ + IMP  (cytosol)
   Genes: BDU_RS00525 and BDU_RS02075

2. IMP:L-aspartate ligase (GDP-forming), EC 6.3.4.4
   GTP + L-Aspartate + IMP → Phosphate + GDP + 2 H+ + Adenylosuccinate  (cytosol)
   Genes: BDU_RS02080

3. N6-(1,2-dicarboxyethyl)AMP AMP-lyase (fumarate-forming), EC 4.3.2.2
   Adenylosuccinate ⇌ AMP + Fumarate  (cytosol)
   Genes: BDU_RS02085

4. 1-(5'-Phosphoribosyl)-5-amino-4-(N-succinocarboxamide)-imidazole AMP-lyase, EC 4.3.2.2
   SAICAR ⇌ H+ + Fumarate + AICAR  (cytosol)
   Genes: BDU_RS02085

5. IMP:NAD+ oxidoreductase, EC 1.1.1.205
   H2O + NAD + IMP ⇌ NADH + H+ + XMP  (cytosol)
   Genes: BDU_RS05135 and BDU_RS05160

6. Xanthosine-5'-phosphate:L-glutamine amido-ligase (AMP-forming), EC 6.3.5.2
   H2O + ATP + L-Glutamine + XMP → PPi + AMP + L-Glutamate + 3 H+ + GMP  (cytosol)
   Genes: BDU_RS05130

7. guanosine-3',5'-bis(diphosphate) 3'-diphosphohydrolase, EC 3.1.7.2
   H2O + Guanosine 3',5'-bis(diphosphate) → PPi + GDP  (cytosol)
   Genes: BDU_RS00965

8. ATP:AMP phosphotransferase, EC 2.7.4.3
   ATP + AMP + H+ ⇌ 2 ADP  (cytosol)
   Genes: BDU_RS02040

9. rxn04457
   5-Hydroxy-2-oxo-4-ureido-2,5-dihydro-1H-imidazole-5-carboxylate → CO2 + (R)-Allantoin  (cytosol)

10. ATP:deoxyguanosine 5'-phosphotransferase, EC 2.7.1.113
   ATP + Deoxyguanosine ⇌ ADP + H+ + dGMP  (cytosol)
   Genes: BDU_RS01185

11. AMP:diphosphate phospho-D-ribosyltransferase, EC 2.4.2.7, 2.4.2.8
   PRPP + Adenine → PPi + AMP + H+  (cytosol)
   Genes: BDU_RS03900

12. ATP:GDP phosphotransferase, EC 2.7.4.6
   ATP + GDP ⇌ ADP + GTP  (cytosol)
   Genes: BDU_RS02315

13. GMP:diphosphate 5-phospho-alpha-D-ribosyltransferase, EC 2.4.2.22, 2.4.2.7, 2.4.2.8
   PRPP + Guanine → PPi + H+ + GMP  (cytosol)
   Genes: BDU_RS00525 and BDU_RS02075

14. ATP:IDP phosphotransferase, EC 2.7.4.6
   ATP + IDP ⇌ ADP + ITP  (cytosol)
   Genes: BDU_RS02315

15. ATP:deoxyadenosine 5'-phosphotransferase, EC 2.7.1.76
   ATP + Deoxyadenosine ⇌ ADP + H+ + dAMP  (cytosol)
   Genes: BDU_RS01185

16. ATP:dAMP phosphotransferase, EC 2.7.4.11, 2.7.4.3
   ATP + H+ + dAMP ⇌ ADP + dADP  (cytosol)
   Genes: BDU_RS02040

17. ATP:dADP phosphotransferase, EC 2.7.4.6
   ATP + dADP ⇌ ADP + dATP  (cytosol)
   Genes: BDU_RS02315

18. 2'-Deoxyadenosine 5'-diphosphate:oxidized-thioredoxin 2'-oxidoreductase, EC 1.17.4.1
   ADP + trdrd → H2O + dADP + trdox  (cytosol)
   Genes: BDU_RS04795 and BDU_RS04800 and BDU_RS04805

19. ATP:GTP 3'-diphosphotransferase, EC 2.7.6.5
   ATP + GTP ⇌ AMP + 2 H+ + Guanosine 5'-triphosphate,3'-diphosphate  (cytosol)
   Genes: BDU_RS00965

20. ATP diphosphate-lyase (cyclizing; 3',5'-cyclic-AMP-forming), EC 4.6.1.1
   ATP → PPi + H+ + cAMP  (cytosol)
   Genes: BDU_RS03615 or BDU_RS03615

21. 2'-Deoxyguanosine 5'-diphosphate:oxidized-thioredoxin 2'-oxidoreductase, EC 1.17.4.1
   GDP + trdrd → H2O + dGDP + trdox  (cytosol)
   Genes: BDU_RS04800 and BDU_RS04795 and BDU_RS04805

22. ATP:dGDP phosphotransferase, EC 2.7.4.6
   ATP + dGDP ⇌ ADP + dGTP  (cytosol)
   Genes: BDU_RS02315

23. ATP:carbamate phosphotransferase, EC 2.7.2.2
   ATP + CO2 + NH3 ⇌ ADP + 2 H+ + Carbamoylphosphate  (cytosol)
   Genes: BDU_RS04275

24. 1-(5-Phosphoribosyl)-5-amino-4-carboxyimidazole:L-aspartate ligase (ADP-forming), EC 6.3.2.6
   ADP + Phosphate + H+ + SAICAR → ATP + L-Aspartate + 5'-Phosphoribosyl-4-carboxy-5-aminoimidazole  (cytosol)

25. (S)-ureidoglycolate amidohydrolase (decarboxylating), EC 3.5.1.116, 3.5.3.19
   CO2 + 2 NH3 + Glyoxalate → H2O + 2 H+ + Ureidoglycolate  (cytosol)

26. xanthine:NAD+ oxidoreductase, EC 1.1.1.204, 1.17.1.4
   NADH + H+ + Urate → H2O + NAD + XAN  (cytosol)

27. XMP:pyrophosphate phosphoribosyltransferase, EC 2.4.2.22, 2.4.2.8
   PRPP + XAN → PPi + H+ + XMP  (cytosol)
   Genes: BDU_RS00525 and BDU_RS02075

Genes: BDU_RS00525, BDU_RS02075, BDU_RS02085, BDU_RS00965, BDU_RS02040, BDU_RS05130, BDU_RS01185, BDU_RS03900, BDU_RS02315, BDU_RS02080, BDU_RS04795, BDU_RS04800, BDU_RS04805, BDU_RS03615, BDU_RS05135, BDU_RS05160, BDU_RS04275